1292.160 (emmamglass/PATHGENN): Sulfur metabolism
Organism: Staphylococcus warneri
6 reactions and 7 genes.
The model file names no subsystems; reactions are grouped by the subsystem or pathway that their identifiers have in BiGG, VMH, KEGG or MetaCyc, so a group may be only a fragment of its pathway.
The model names genes by KEGG entries, such as sdo:SD1155_10530. These are probably homologs, not this organism's own genes.

1. 3'-Phospho-5'-Adenylyl Sulfate 3'-Phosphohydrolase (rxn33222_c), EC 3.1.3.7
   3-phosphoadenylylsulfate + H2O => APS + Phosphate  (cytosol)
   Genes: sdo:SD1155_10530 or aae:aq_1630

2. thiosulfate:6-decylubiquinone oxidoreductase (rxn04961_c), EC 1.8.5.2
   Decylubiquinone + 2 H2S2O3 <=> Decylubiquinol + Tetrathionate  (cytosol)
   Genes: clg:Calag_1231

3. Phosphoadenylyl-Sulfate Reductase (Thioredoxin) (rxn33736_c), EC 1.8.4.8
   3-phosphoadenylylsulfate + trdrd <=> Adenosine 3-5-bisphosphate + H+ + Sulfite + trdox  (cytosol)
   Genes: sdo:SD1155_02960

4. alkanesulfonate, reduced-FMN:oxygen oxidoreductase (rxn07204_c), EC 1.14.14.5
   Alkanesulfonate + O2 + FMNH2 <=> H2O + FMN + Sulfite + RCHO  (cytosol)
   Genes: ava:Ava_2443 or pam:PANA_1376

5. L-Homocysteine Hydrogen-Sulfide-Lyase (Deaminating; 2-Oxobutanoate-Forming) (rxn00949_c), EC 4.4.1.2
   H2O + Homocysteine => NH3 + H+ + 2-Oxobutyrate + H2S  (cytosol)
   Genes: swa:A284_11085

6. rxn40040_c
   5 H2O + 8 Cytochrome c3+ + H2S2O3 <=> 2 Sulfate + 11 H+ + 8 Cytochrome c2+  (cytosol)